NT5021 (franciscozorrilla/melanie_screen_GEMs): Glycolysis / Gluconeogenesis
Organism: an organism or community that the file does not name
21 reactions and 24 genes.
The model file names no subsystems; reactions are grouped by the subsystem or pathway that their identifiers have in BiGG, VMH, KEGG or MetaCyc, so a group may be only a fragment of its pathway.

- Ethanol + Nicotinamide adenine dinucleotide phosphate ⇌ Acetaldehyde + H+ + Nicotinamide adenine dinucleotide phosphate - reduced in the cytosol. Alcohol dehydrogenase (ethanol, NADP) (EC 1.1.1.1, 1.1.1.184, 1.1.1.2), encoded by NZ_AP021898_1_2096.
- D-Glycerate 2-phosphate ⇌ H2O + Phosphoenolpyruvate in the cytosol. Enolase (EC 4.2.1.11), encoded by NZ_AP021898_1_1260 or NZ_AP021898_1_858.
- ADP + H+ + Phosphoenolpyruvate → ATP + Pyruvate in the cytosol. Pyruvate kinase (EC 2.7.1.40), encoded by NZ_AP021898_1_1446 or NZ_AP021898_1_484.
- L-Lactate + Nicotinamide adenine dinucleotide ⇌ H+ + Nicotinamide adenine dinucleotide - reduced + Pyruvate in the cytosol. L-lactate dehydrogenase (EC 1.1.1.27), no gene assigned.
- Coenzyme A + Nicotinamide adenine dinucleotide + Pyruvate → Acetyl-CoA + CO2 + Nicotinamide adenine dinucleotide - reduced in the cytosol. Pyruvate dehydrogenase (EC 2.3.1.12), encoded by NZ_AP021898_1_1872 or NZ_AP021898_1_815 or (NZ_AP021898_1_815 and NZ_AP021898_1_816) or (NZ_AP021898_1_1872 and NZ_AP021898_1_815 and NZ_AP021898_1_816).
- Coenzyme A + Pyruvate + 2 Oxidized ferredoxin → Acetyl-CoA + CO2 + H+ + 2 Reduced ferredoxin in the cytosol. Pyruvate-ferredoxin oxidoreductase (EC 1.2.7.1, 1.2.7.11), encoded by NZ_AP021898_1_904.
- Beta D glucose 6 phosphate ⇌ D-Fructose 6-phosphate in the cytosol. Glucose 6 phosphate isomerase (EC 5.3.1.9), encoded by NZ_AP021898_1_2166.
- ATP + D-Fructose 6-phosphate → ADP + D-Fructose 1,6-bisphosphate + H+ in the cytosol. Phosphofructokinase (EC 2.7.1.11), encoded by NZ_AP021898_1_1598 or NZ_AP021898_1_1852 or NZ_AP021898_1_220.
- D-Fructose 1,6-bisphosphate ⇌ Dihydroxyacetone phosphate + Glyceraldehyde 3-phosphate in the cytosol. Fructose-bisphosphate aldolase (EC 4.1.2.13), encoded by NZ_AP021898_1_983.
- Dihydroxyacetone phosphate ⇌ Glyceraldehyde 3-phosphate in the cytosol. Triose-phosphate isomerase (EC 5.3.1.1), encoded by NZ_AP021898_1_1491 or NZ_AP021898_1_617.
- Glyceraldehyde 3-phosphate + Nicotinamide adenine dinucleotide + Phosphate ⇌ 3-Phospho-D-glyceroyl phosphate + H+ + Nicotinamide adenine dinucleotide - reduced in the cytosol. Glyceraldehyde-3-phosphate dehydrogenase (EC 1.2.1.59), encoded by NZ_AP021898_1_1490.
- 3-Phospho-D-glycerate + ATP ⇌ 3-Phospho-D-glyceroyl phosphate + ADP in the cytosol. Phosphoglycerate kinase (EC 2.7.2.3), encoded by NZ_AP021898_1_1491.
- D-Glucose 6-phosphate ⇌ D-Fructose 6-phosphate in the cytosol. Glucose-6-phosphate isomerase (EC 5.3.1.9), encoded by NZ_AP021898_1_2166.
- Nicotinamide adenine dinucleotide + Dihydrolipolprotein → H+ + Nicotinamide adenine dinucleotide - reduced + Lipoylprotein in the cytosol. Glycine-cleavage complex (EC 1.8.1.4), encoded by NZ_AP021898_1_1872.
- GTP + Oxaloacetate → CO2 + GDP + Phosphoenolpyruvate in the cytosol. PEPCK re (EC 4.1.1.32), encoded by NZ_AP021898_1_1286.
- D-Glycerate 2-phosphate ⇌ 3-Phospho-D-glycerate in the cytosol. Phosphoglycerate mutase (EC 5.4.2.12), encoded by NZ_AP021898_1_368 or NZ_AP021898_1_934.
- D-Glucose 6-phosphate + H2O → D-Glucose + Phosphate in the cytosol. Glucose-6-phosphate phosphatase (EC 3.1.3.9), encoded by NZ_AP021898_1_1667.
- ATP + D-Glucose → ADP + D-Glucose 6-phosphate + H+ in the cytosol. Hexokinase (D-glucose:ATP) (EC 2.7.1.2), encoded by NZ_AP021898_1_110.
- Glycogen + Phosphate → D-Glucose 1-phosphate in the cytosol. Glycogen phosphorylase, encoded by NZ_AP021898_1_244.
- ATP + D-Glucose 1-phosphate + H+ → ADPglucose + Diphosphate in the cytosol. Glucose-1-phosphate adenylyltransferase (EC 2.7.7.27), no gene assigned.
- ADPglucose → ADP + Glycogen + H+ in the cytosol. Glycogen synthase (ADPGlc) (EC 2.4.1.21), encoded by NZ_AP021898_1_2274.

Genes: NZ_AP021898_1_2096, NZ_AP021898_1_1260, NZ_AP021898_1_858, NZ_AP021898_1_983, NZ_AP021898_1_2166, NZ_AP021898_1_1667, NZ_AP021898_1_1490, NZ_AP021898_1_1872, NZ_AP021898_1_244, NZ_AP021898_1_2274, NZ_AP021898_1_110, NZ_AP021898_1_815, NZ_AP021898_1_816, NZ_AP021898_1_1286, NZ_AP021898_1_1598, NZ_AP021898_1_1852, NZ_AP021898_1_220, NZ_AP021898_1_1491, NZ_AP021898_1_368, NZ_AP021898_1_934, NZ_AP021898_1_904, NZ_AP021898_1_1446, NZ_AP021898_1_484, NZ_AP021898_1_617